metebolic_model_Methylocystis_parvus (xinlia/BuildGEM): Transport
Organism: an organism or community that the file does not name
31 reactions and 33 genes.
The model file names no subsystems; reactions are grouped by the subsystem or pathway that their identifiers have in BiGG, VMH, KEGG or MetaCyc, so a group may be only a fragment of its pathway.

reaction | equation | compartment | EC | gene rule | PMID
Transport of dicarboxylates, extracellular | H+ [extracellular space] + Fumarate [extracellular space] => H+ [cytosol] + Fumarate [cytosol] | several | 2.A.56.-.- | O5O_RS25665 | -
Nitrate reductase cytochrome-c type (2 protons translocated) | 3 H+ [extracellular space] + Nitrate [cytosol] + Cytochrome-C-red [cytosol] => H2O [cytosol] + Nitrite [cytosol] + Cytochrome-C-ox [cytosol] | several | - | (O5O_RS0110370 and O5O_RS0106345 and O5O_RS0110365) or O5O_RS24580 | -
L-methionine R-oxide transport via ABC system | H2O [cytosol] + ATP [cytosol] + L-methionine R-oxide [extracellular space] => ADP [cytosol] + Phosphate [cytosol] + H+ [cytosol] + L-methionine R-oxide [cytosol] | several | - | O5O_RS0113375 | -
Lead (Pb+2) ABC transporter | H2O [cytosol] + ATP [cytosol] + Pb [cytosol] => ADP [cytosol] + Phosphate [cytosol] + H+ [cytosol] + Pb [extracellular space] | several | - | O5O_RS25145 and O5O_RS25115 and O5O_RS0100785 and O5O_RS0118080 and O5O_RS0119300 | -
phosphate ABC transporter permease protein | PPi [cytosol] + H+ [cytosol] => PPi [extracellular space] + H+ [extracellular space] | several | - | O5O_RS0105095 or O5O_RS0121530 | -
Na+/glutamate symport | L-Glutamate [extracellular space] + Na+ [extracellular space] <=> L-Glutamate [cytosol] + Na+ [cytosol] | several | - | O5O_RS0112925 | -
Urea-ABC transport | H2O [cytosol] + ATP [cytosol] + Urea [extracellular space] => ADP [cytosol] + Phosphate [cytosol] + H+ [cytosol] + Urea [cytosol] | several | - | O5O_RS0116135 | -
Copper transport via ABC system | H2O [cytosol] + ATP [cytosol] + Cu2+ [extracellular space] => ADP [cytosol] + Phosphate [cytosol] + Cu2+ [cytosol] + H+ [cytosol] | several | - | O5O_RS25145 and O5O_RS0122260 and O5O_RS25115 and O5O_RS0100785 and O5O_RS0118080 and O5O_RS0119300 | -
transport of (r)-3-hydroxybutanoate [extraorganism-cytosol](passive) | (R)-3-Hydroxybutanoate [extracellular space] <=> (R)-3-Hydroxybutanoate [cytosol] | several | - | O5O_RS0112195 | -
nonpolar-amino-acid-transporting ATPase | H2O [cytosol] + ATP [cytosol] + L-Methionine [extracellular space] => ADP [cytosol] + Phosphate [cytosol] + L-Methionine [cytosol] + H+ [cytosol] | several | 3.6.3.22 | O5O_RS0113375 | -
D-methionine transport via ABC system | H2O [cytosol] + ATP [cytosol] + D-Methionine [extracellular space] => ADP [cytosol] + Phosphate [cytosol] + H+ [cytosol] + D-Methionine [cytosol] | several | 7.4.2.j | O5O_RS0113375 | -
Heme transport via ABC system | H2O [cytosol] + ATP [cytosol] + Heme [extracellular space] => ADP [cytosol] + Phosphate [cytosol] + Heme [cytosol] + H+ [cytosol] | several | - | O5O_RS0112615 or O5O_RS0111020 or O5O_RS0111025 | -
ATP phosphohydrolase (polar-amino-acid-importing) | H2O [cytosol] + ATP [cytosol] + L-Aspartate [extracellular space] => ADP [cytosol] + Phosphate [cytosol] + L-Aspartate [cytosol] + H+ [cytosol] | several | 3.6.3.21 | O5O_RS0105080 | -
K(+)-importing ATPase | H2O [cytosol] + ATP [cytosol] + K+ [extracellular space] => ADP [cytosol] + Phosphate [cytosol] + H+ [cytosol] + K+ [cytosol] | several | 3.6.3.10, 3.6.3.12 | O5O_RS0102635 or O5O_RS0102630 or O5O_RS0102640 | -
ATP phosphohydrolase (polar-amino-acid-importing) | H2O [cytosol] + ATP [cytosol] + L-Glutamate [extracellular space] => ADP [cytosol] + Phosphate [cytosol] + L-Glutamate [cytosol] + H+ [cytosol] | several | 3.6.3.21 | O5O_RS0105080 | -
ZN2t4 | Zn2+ [cytosol] + H+ [extracellular space] + K+ [extracellular space] <=> Zn2+ [extracellular space] + H+ [cytosol] + K+ [cytosol] | several | - | O5O_RS0111825 | -
manganese transport in via proton symport | Mn2+ [extracellular space] + H+ [extracellular space] => Mn2+ [cytosol] + H+ [cytosol] | several | 2.A.55.-.- | O5O_RS0112875 | -
cobalt (Co+2) transport via diffusion (extracellular to periplasm) | Co2+ [cytosol] <=> Co2+ [extracellular space] | several | - | O5O_RS0101145 and O5O_RS0104495 | -
L-methionine S-oxide transport via ABC system | H2O [cytosol] + ATP [cytosol] + L-Methionine S-oxide [extracellular space] => ADP [cytosol] + Phosphate [cytosol] + H+ [cytosol] + L-Methionine S-oxide [cytosol] | several | - | O5O_RS0113375 | -
cadminum transport out via antiport | H+ [extracellular space] + K+ [extracellular space] + Cd2+ [cytosol] <=> H+ [cytosol] + K+ [cytosol] + Cd2+ [extracellular space] | several | - | O5O_RS0111825 | -
D-malate transport in via proton symport | H+ [extracellular space] + D-Malate [extracellular space] <=> H+ [cytosol] + D-Malate [cytosol] | several | - | O5O_RS25665 | -
cytochrome-c oxidase (H+/e- = 2) | 0.5 O2 [cytosol] + 6 H+ [cytosol] + 2 Cytochrome c2+ [cytosol] => H2O [cytosol] + 4 H+ [extracellular space] + 2 Cytochrome c3+ [cytosol] | several | 1.9.3.1 | O5O_RS0110230 and O5O_RS0113285 and O5O_RS0113260 and O5O_RS0110235 and O5O_RS0113280 | -
HISt2 | L-Histidine [extracellular space] + H+ [extracellular space] <=> H+ [cytosol] + L-Histidine [cytosol] | several | - | - | -
folate transport via proton simport | H+ [extracellular space] + Folate [extracellular space] <=> Folate [cytosol] + H+ [cytosol] | several | - | - | -
L-lysine transport out via proton antiport reversible | L-Lysine [cytosol] + H+ [extracellular space] <=> H+ [cytosol] + L-Lysine [extracellular space] | several | - | - | -
Pyridoxal transport | Pyridoxal [extracellular space] <=> Pyridoxal [cytosol] | several | - | - | -
riboflavin transport in via proton symport | H+ [extracellular space] + Riboflavin [extracellular space] <=> Riboflavin [cytosol] + H+ [cytosol] | several | - | - | -
L-asparagine transport in via proton symport | H+ [extracellular space] + L-Asparagine [extracellular space] <=> L-Asparagine [cytosol] + H+ [cytosol] | several | - | - | -
Branched chain amino acid:H+ symporter (Leucine) | L-Leucine [extracellular space] + H+ [extracellular space] <=> L-Leucine [cytosol] + H+ [cytosol] | several | - | - | -
Mg2+-importing ATPase | H2O [cytosol] + ATP [cytosol] + Mg [extracellular space] => ADP [cytosol] + Phosphate [cytosol] + H+ [cytosol] + Mg [cytosol] | several | 3.6.3.2 | - | -
magnesium transport in/out via permease (no H+) | Mg [cytosol] <=> Mg [extracellular space] | several | 1.A.35.-.- | O5O_RS0101145 and O5O_RS0104495 | -

Genes: O5O_RS25665, O5O_RS0110370, O5O_RS0106345, O5O_RS0110365, O5O_RS24580, O5O_RS0113375, O5O_RS25145, O5O_RS25115, O5O_RS0100785, O5O_RS0118080, O5O_RS0119300, O5O_RS0105095, O5O_RS0121530, O5O_RS0112925, O5O_RS0116135, O5O_RS0122260, O5O_RS0112195, O5O_RS0112615, O5O_RS0111020, O5O_RS0111025, O5O_RS0105080, O5O_RS0102635, O5O_RS0102630, O5O_RS0102640, O5O_RS0111825, O5O_RS0112875, O5O_RS0101145, O5O_RS0104495, O5O_RS0110230, O5O_RS0113285, O5O_RS0113260, O5O_RS0110235, O5O_RS0113280